Transport in Mycobacterium colombiense CECT 3035
Subsystem of 1041522.3 (emmamglass/ProbioticsAndWomensHealth), a genome-scale metabolic model of Mycobacterium colombiense CECT 3035. It holds 39 reactions.
The model file names no subsystems; reactions are grouped by the subsystem or pathway that their identifiers have in BiGG, VMH, KEGG or MetaCyc, so a group may be only a fragment of its pathway.

1. Cotransport of L-cysteine and H+ (rxn47074_c)
   2 H+ [extracellular] + 2 L-Cysteine [extracellular] <-> 2 H+ [cytosol] + 2 L-Cysteine [cytosol]

2. Thiamine Transport Via Abc System (rxn05177_c), EC 7.6.2.p
   Thiamin [extracellular] + H2O [extracellular] + ATP [cytosol] -> ADP [cytosol] + Phosphate [cytosol] + H+ [cytosol] + Thiamin [cytosol]

3. Light_rxn_1 (rxn31584_c)
   2 NADPH [cytosol] + O2 [cytosol] + 14 H+ [cytosol] -> 2 H2O [extracellular] + 2 NADP [cytosol] + 12 H+ [extracellular]

4. Biotin ABC transporter (rxn05223_c)
   BIOT [extracellular] + H2O [extracellular] + ATP [cytosol] -> ADP [cytosol] + Phosphate [cytosol] + H+ [cytosol] + BIOT [cytosol]

5. manganese transport in via permease (no H+) (rxn08947_c)
   Mn2+ [extracellular] <-> Mn2+ [cytosol]

6. Cotransport of L-leucine and H+ (rxn46214_c)
   2 L-Leucine [extracellular] + 2 H+ [extracellular] <-> 2 H+ [cytosol] + 2 L-Leucine [cytosol]

7. adenosine transport via diffusion (extracellular to periplasm) (rxn08069_c)
   Adenosine [extracellular] <-> Adenosine [cytosol]

8. cytosine transport via diffusion (extracellular to periplasm) (rxn08267_c)
   Cytosine [extracellular] <-> Cytosine [cytosol]

9. Light_rxn_2 (rxn31585_c)
   3 ADP [cytosol] + 3 Phosphate [extracellular] + 14 H+ [extracellular] <-> 3 H2O [cytosol] + 3 ATP [cytosol] + 11 H+ [cytosol]

10. calcium efflux  via ABC system (rxn05513_c), EC 3.6.3.-, 3.6.3.8, 7.2.2.h
   Ca2+ [extracellular] + H2O [extracellular] + ATP [cytosol] <-> ADP [cytosol] + Phosphate [cytosol] + Ca2+ [cytosol] + H+ [cytosol]

11. Tricarboxylate Transport Protein (rxn09777_c)
   Citrate [extracellular] + Isocitrate [extracellular] <-> Citrate [cytosol] + Isocitrate [cytosol]

12. Oxaloacetate Decarboxylase (na pump) (rxn30509_c)
   Oxaloacetate [extracellular] + H+ [extracellular] + 2 Na+ [extracellular] <-> CO2 [cytosol] + Pyruvate [cytosol] + 2 Na+ [cytosol]

13. TRANS-RXN-227.cm (rxn29082_c)
   Citrulline [extracellular] <-> Citrulline [cytosol]

14. Cotransport of L-methionine and H+ (rxn47471_c)
   2 L-Methionine [extracellular] + 2 H+ [extracellular] <-> 2 L-Methionine [cytosol] + 2 H+ [cytosol]

15. Vitamin B6 Transport (Plasma Membrane) (rxn13097_c)
   Pyridoxol [extracellular] <-> Pyridoxol [cytosol]

16. Nicotinamide Transport (rxn10867_c)
   Nicotinamide [extracellular] <-> Nicotinamide [cytosol]

17. Nonpolar-Amino-Acid-Transporting Atpase (rxn18585_c), EC 3.6.3.22
   L-Tryptophan [extracellular] + H2O [extracellular] + ATP [cytosol] -> ADP [cytosol] + Phosphate [cytosol] + L-Tryptophan [cytosol] + H+ [cytosol]

18. Riboflavin Transport In Via Proton Symport (rxn05645_c)
   H+ [extracellular] + Riboflavin [extracellular] <-> H+ [cytosol] + Riboflavin [cytosol]

19. Folate Transport (Plasma Membrane) (rxn29888_c)
   Folate [extracellular] <-> Folate [cytosol]

20. Cotransport of L-histidine and H+ (rxn44825_c)
   2 H+ [extracellular] + 2 L-Histidine [extracellular] <-> 2 H+ [cytosol] + 2 L-Histidine [cytosol]

21. Cotransport of L-phenylalanine and H+ (rxn40745_c)
   2 L-Phenylalanine [extracellular] + 2 H+ [extracellular] <-> 2 L-Phenylalanine [cytosol] + 2 H+ [cytosol]

22. Choline Transport Via Abc System (rxn05159_c)
   Choline [extracellular] + H2O [extracellular] + ATP [cytosol] -> ADP [cytosol] + Phosphate [cytosol] + H+ [cytosol] + Choline [cytosol]

23. magnesium transport in/out via permease (no H+) (rxn05616_c), EC 1.A.35.-.-
   Mg [extracellular] <-> Mg [cytosol]

24. Chloride/Proton Antiport (rxn08233_c)
   2 Cl- [extracellular] + H+ [extracellular] <-> H+ [cytosol] + 2 Cl- [cytosol]

25. L-tyrosine transport via diffusion (extracellular to periplasm) (rxn09339_c)
   L-Tyrosine [extracellular] <-> L-Tyrosine [cytosol]

26. Rxnbwi-115367.Ce (rxn05166_c)
   Co2+ [extracellular] + H2O [extracellular] + ATP [cytosol] <-> ADP [cytosol] + Phosphate [cytosol] + H+ [cytosol] + Co2+ [cytosol]

27. Cotransport of L-glycine and H+ (rxn42058_c)
   2 Glycine [extracellular] + 2 H+ [extracellular] <-> 2 Glycine [cytosol] + 2 H+ [cytosol]

28. L-Isoleucine Transport In Via Sodium Symport (rxn05241_c)
   L-Isoleucine [extracellular] + Na+ [extracellular] <-> L-Isoleucine [cytosol] + Na+ [cytosol]

29. NADH dehydrogenase (ubiquinone-8 & 3.5 protons) (rxn13927_c)
   10 Ubiquinone-8 [extracellular] + 10 NADH [cytosol] + 45 H+ [extracellular] <-> 10 Ubiquinol-8 [cytosol] + 10 NAD [cytosol] + 35 H+ [cytosol]

30. aspartate-glutamate peroxisomal shuttle (rxn09865_c)
   L-Glutamate [extracellular] + L-Aspartate [extracellular] <-> L-Glutamate [cytosol] + L-Aspartate [cytosol]

31. - (rxn32502_c)
   L-Glutamate [extracellular] + L-Proline [extracellular] <-> L-Glutamate [cytosol] + L-Proline [cytosol]

32. Glucose dehydrogenase (ubiquinone-8 as acceptor) (periplasm) (rxn08608_c)
   H2O [extracellular] + D-Glucose [extracellular] + Ubiquinone-8 [extracellular] -> H+ [cytosol] + GLCN [cytosol] + Ubiquinol-8 [cytosol]

33. sodium independent glutamine/arginine exchange (rxn27379_c)
   L-Arginine [extracellular] + L-Glutamine [extracellular] <-> L-Arginine [cytosol] + L-Glutamine [cytosol]

34. L-threonine  via sodium symport (periplasm) (rxn09306_c)
   L-Threonine [extracellular] + Na+ [extracellular] <-> L-Threonine [cytosol] + Na+ [cytosol]

35. Trans-Rxnbwi-115362.Ce.Maizeexp.Asn_Asn (rxn05220_c)
   L-Asparagine [extracellular] <-> L-Asparagine [cytosol]

36. L-lysine transport via diffusion (extracellular to periplasm) (rxn08856_c)
   L-Lysine [extracellular] <-> L-Lysine [cytosol]

37. L-Valine Transport In Via Sodium Symport (rxn05242_c)
   L-Valine [extracellular] + Na+ [extracellular] <-> L-Valine [cytosol] + Na+ [cytosol]

38. Cotransport of L-alanine and H+ (rxn47859_c)
   2 L-Alanine [extracellular] + 2 H+ [extracellular] <-> 2 L-Alanine [cytosol] + 2 H+ [cytosol]

39. Cotransport of L-serine and H+ (rxn42988_c)
   2 L-Serine [extracellular] + 2 H+ [extracellular] <-> 2 L-Serine [cytosol] + 2 H+ [cytosol]